bifermentans_gapfilled_from_cdiff_metabolomics_qc (Massachusetts-Host-Microbiome-Center/nmr-cdiff): Arginine and proline metabolism
Organism: an organism or community that the file does not name
21 reactions.
The model file names no subsystems; reactions are grouped by the subsystem or pathway that their identifiers have in BiGG, VMH, KEGG or MetaCyc, so a group may be only a fragment of its pathway.

1. Acetyl-CoA:L-glutamate N-acetyltransferase (rxn00192_c0), EC 2.3.1.1
   Acetyl-CoA + L-Glutamate → CoA + H+ + N-Acetyl-L-glutamate  (cytosol)

2. L-Arginine iminohydrolase (rxn00395_c0), EC 3.5.3.6
   H2O + L-Arginine → NH3 + Citrulline  (cytosol)

3. N-acetyl-L-citrulline amidohydrolase (rxn15972_c0), EC 3.5.1.16
   H2O + N-Acetyl-L-citrulline ⇌ Acetate + Citrulline  (cytosol)

4. N2-Acetyl-L-ornithine amidohydrolase (rxn00469_c0), EC 3.5.1.14, 3.5.1.16
   H2O + N-Acetylornithine ⇌ Acetate + Ornithine  (cytosol)

5. L-ornithine ammonia-lyase (cyclizing; L-proline-forming) (rxn00471_c0), EC 4.3.1.12
   Ornithine → NH3 + L-Proline  (cytosol)

6. L-Proline:NADP+ 5-oxidoreductase (rxn00931_c0), EC 1.5.1.2
   NADP + L-Proline ⇌ NADPH + 2 H+ + 1-Pyrroline-5-carboxylate  (cytosol)

7. L-Proline:NAD+ 5-oxidoreductase (rxn00929_c0), EC 1.5.1.2
   NAD + L-Proline ⇌ NADH + 2 H+ + 1-Pyrroline-5-carboxylate  (cytosol)

8. proline racemase (rxn00933_c0), EC 5.1.1.4
   L-Proline ⇌ D-Proline  (cytosol)

9. 5-Aminopentanoate:lipoate oxidoreductase (cyclizing) (rxn02029_c0), EC 1.21.4.1, 1.4.1.12
   5-Aminopentanoate + Lipoate ⇌ D-Proline + Dihydrolipoate  (cytosol)

10. D-proline:acceptor oxidoreductase (rxn16338), EC 1.5.99.13
   D-Proline + A → 1-Pyrroline-2-carboxylate + AH2  (cytosol)

11. Carbamoyl-phosphate:L-ornithine carbamoyltransferase (rxn01019_c0), EC 2.1.3.3
   Ornithine + Carbamoylphosphate → Phosphate + H+ + Citrulline  (cytosol)

12. L-arginine carboxy-lyase (agmatine-forming) (rxn00405_c0), EC 4.1.1.19
   L-Arginine + H+ → CO2 + Agmatine  (cytosol)

13. Agmatine amidinohydrolase (rxn00858_c0), EC 3.5.3.11
   H2O + Agmatine → Urea + Putrescine  (cytosol)

14. L-Arginine amidinohydrolase (rxn00394_c0), EC 3.5.3.1
   H2O + L-Arginine → Ornithine + Urea  (cytosol)

15. 4-Aminobutyraldehyde:NAD+ oxidoreductase (rxn01459_c0), EC 1.2.1.3
   H2O + NADP + 4-Aminobutanal → NADPH + 2 H+ + GABA  (cytosol)

16. 4-aminobutanal:NAD+ 1-oxidoreductase (rxn01851_c0), EC 1.2.1.-, 1.2.1.19, 1.2.1.3
   H2O + NAD + 4-Aminobutanal → NADH + 2 H+ + GABA  (cytosol)

17. Urea-1-carboxylate amidohydrolase (rxn00002_c0), EC 3.5.1.54
   H2O + 3 H+ + Allophanate → 2 CO2 + 2 NH3  (cytosol)

18. L-glutamate 5-semialdehyde dehydratase (spontaneous) (rxn02374_c0)
   L-Glutamate5-semialdehyde → H2O + H+ + 1-Pyrroline-5-carboxylate  (cytosol)

19. rxn05129 (rxn05129_c0)
   Phosphocreatine → Phosphate + Creatinine  (cytosol)

20. Acetyl-CoA:L-glutamate N-acetyltransferase (rxn00192), EC 2.3.1.1
   Acetyl-CoA + L-Glutamate → CoA + H+ + N-Acetyl-L-glutamate  (cytosol)

21. trans-L-3-Hydroxyproline hydro-lyase (rxn03037), EC 4.2.1.77
   trans-L-3-Hydroxyproline → H2O + 1-Pyrroline-2-carboxylate  (cytosol)